Pathway: Folate transport and metabolism - Anaplasma phagocytophilum JM
KEGG pathway apha04981
Organism: Anaplasma phagocytophilum JM (Prokaryotes > Bacteria > Alphaproteobacteria > Anaplasma)
Derived from the reference map by orthology, which does not show that the pathway is active here.
Class: Organismal Systems > Digestive system

## Genes
- WSQ_00755: glycine hydroxymethyltransferase [K00600; EC 2.1.2.1]
- WSQ_03285: 5-formyltetrahydrofolate cyclo-ligase [K01934; EC 6.3.3.2]
